Metabolic pathways - Escherichia coli O157:H7 TW14359 (EHEC) (part 5 of 10)
KEGG pathway etw01100
Organism: Escherichia coli O157:H7 TW14359 (EHEC) (Prokaryotes > Bacteria > Enterobacteria > Escherichia)
The steps and any description are KEGG's general ones. This genome's genes are matched to them by orthology.

CMP-KDO biosynthesis, ribulose-5P => CMP-KDO (module M00063, complete in this genome):
(1) D-Ribulose 5-phosphate <=> D-Arabinose 5-phosphate. D-Arabinose 5-phosphate <=> D-Ribulose 5-phosphate (R01530, EC 5.3.1.13). Catalysed by arabinose-5-phosphate isomerase: kdsD (ECSP_4172).
(2) D-Arabinose 5-phosphate <=> 3-Deoxy-D-manno-octulosonate 8-phosphate. 3-Deoxy-D-manno-octulosonate 8-phosphate + Orthophosphate <=> Phosphoenolpyruvate + D-Arabinose 5-phosphate + H2O (R03254, EC 2.5.1.55). Catalysed by 2-dehydro-3-deoxyphosphooctonate aldolase (KDO 8-P synthase): kdsA (ECSP_1605).
(3) 3-Deoxy-D-manno-octulosonate 8-phosphate <=> 3-Deoxy-D-manno-octulosonate. 3-Deoxy-D-manno-octulosonate 8-phosphate + H2O <=> 3-Deoxy-D-manno-octulosonate + Orthophosphate (R03350, EC 3.1.3.45). Catalysed by 3-deoxy-D-manno-octulosonate 8-phosphate phosphatase (KDO 8-P phosphatase): kdsC (ECSP_4173).
(4) 3-Deoxy-D-manno-octulosonate <=> CMP-3-deoxy-D-manno-octulosonate. CTP + 3-Deoxy-D-manno-octulosonate <=> Diphosphate + CMP-3-deoxy-D-manno-octulosonate (R03351, EC 2.7.7.38). Catalysed by 3-deoxy-manno-octulosonate cytidylyltransferase (CMP-KDO synthetase): kdsB (ECSP_1022).

Assimilatory sulfate reduction, sulfate => H2S (module M00176, complete in this genome):
(1) Sulfate <=> Adenylyl sulfate. ATP + Sulfate <=> Diphosphate + Adenylyl sulfate (R00529, EC 2.7.7.4). Catalysed by sulfate adenylyltransferase subunit 1: cysN (ECSP_3699); sulfate adenylyltransferase subunit 2: cysD (ECSP_3700).
(2) Adenylyl sulfate <=> 3'-Phosphoadenylyl sulfate. ATP + Adenylyl sulfate <=> ADP + 3'-Phosphoadenylyl sulfate (R00509, EC 2.7.1.25). Catalysed by adenylylsulfate kinase: cysC (ECSP_3698).
(3) 3'-Phosphoadenylyl sulfate <=> Sulfite. Thioredoxin + 3'-Phosphoadenylyl sulfate <=> Thioredoxin disulfide + Sulfite + Adenosine 3',5'-bisphosphate (R02021, EC 1.8.4.8). Catalysed by phosphoadenosine phosphosulfate reductase: cysH (ECSP_3711).
(4) Sulfite <=> Hydrogen sulfide. Hydrogen sulfide + 3 NADP+ + 3 H2O <=> Sulfite + 3 NADPH + 3 H+ (R00858, EC 1.8.1.2). Catalysed by sulfite reductase (NADPH) flavoprotein alpha-component: cysJ (ECSP_3713); sulfite reductase (NADPH) hemoprotein beta-component: cysI (ECSP_3712).

Glycine cleavage system (module M00621, complete in this genome):
(1) Glycine + Lipoylprotein <=> [Protein]-S8-aminomethyldihydrolipoyllysine + CO2 (R03425, EC 1.4.4.2). Catalysed by glycine cleavage system P protein (glycine dehydrogenase): gcvP (ECSP_3870).
(2) [Protein]-S8-aminomethyldihydrolipoyllysine + Tetrahydrofolate <=> Dihydrolipoylprotein + 5,10-Methylenetetrahydrofolate + Ammonia (R04125, EC 2.1.2.10). Catalysed by glycine cleavage system T protein (aminomethyltransferase): gcvT (ECSP_3872).
(3) Dihydrolipoylprotein <=> Lipoylprotein. Dihydrolipoylprotein + NAD+ <=> Lipoylprotein + NADH + H+ (R03815, EC 1.8.1.4). Catalysed by dihydrolipoyl dehydrogenase: lpd.
(4) From the substrate of step 2: Glycine + Tetrahydrofolate <=> Ammonia + 5,10-Methylenetetrahydrofolate. Glycine + Tetrahydrofolate + NAD+ <=> 5,10-Methylenetetrahydrofolate + Ammonia + CO2 + NADH + H+ (R01221, EC 1.4.1.27). Catalysed by glycine cleavage system P protein (glycine dehydrogenase): gcvP; dihydrolipoyl dehydrogenase: lpd; glycine cleavage system T protein (aminomethyltransferase): gcvT; glycine cleavage system H protein: gcvH (ECSP_3871).

Galactose degradation, Leloir pathway, galactose => alpha-D-glucose-1P (module M00632, complete in this genome):
(1) D-Galactose <=> alpha-D-Galactose (R10619, EC 5.1.3.3). Catalysed by aldose 1-epimerase: galM (ECSP_0809), yihR (ECSP_4935).
(2) alpha-D-Galactose <=> alpha-D-Galactose 1-phosphate. ATP + alpha-D-Galactose <=> ADP + alpha-D-Galactose 1-phosphate (R01092, EC 2.7.1.6). Catalysed by galactokinase: galK (ECSP_0810).
(3) alpha-D-Galactose 1-phosphate + UDP-glucose <=> UDP-alpha-D-galactose + D-Glucose 1-phosphate. UDP-glucose + alpha-D-Galactose 1-phosphate <=> D-Glucose 1-phosphate + UDP-alpha-D-galactose (R00955, EC 2.7.7.12). Catalysed by UDPglucose--hexose-1-phosphate uridylyltransferase: galT (ECSP_0811).
(4) UDP-alpha-D-galactose <=> UDP-glucose. UDP-glucose <=> UDP-alpha-D-galactose (R00291, EC 5.1.3.2). Catalysed by UDP-glucose 4-epimerase: galE (ECSP_0812).

Leucine biosynthesis, 2-oxoisovalerate => 2-oxoisocaproate (module M00432, complete in this genome):
(1) 3-Methyl-2-oxobutanoic acid + Acetyl-CoA <=> alpha-Isopropylmalate. alpha-Isopropylmalate + CoA <=> Acetyl-CoA + 3-Methyl-2-oxobutanoic acid + H2O (R01213, EC 2.3.3.13). Catalysed by 2-isopropylmalate synthase: leuA (ECSP_0078).
(2) alpha-Isopropylmalate => (2R,3S)-3-Isopropylmalate. alpha-Isopropylmalate <=> 2-Isopropylmaleate + H2O (R03968, EC 4.2.1.33). Catalysed by 3-isopropylmalate/(R)-2-methylmalate dehydratase large subunit: leuC (ECSP_0076); 3-isopropylmalate/(R)-2-methylmalate dehydratase small subunit: leuD (ECSP_0075). Then: (2R,3S)-3-Isopropylmalate <=> 2-Isopropylmaleate + H2O (R04001, EC 4.2.1.33). Catalysed by 3-isopropylmalate/(R)-2-methylmalate dehydratase large subunit: leuC; 3-isopropylmalate/(R)-2-methylmalate dehydratase small subunit: leuD.
(3) (2R,3S)-3-Isopropylmalate <=> 4-Methyl-2-oxopentanoate. (2R,3S)-3-Isopropylmalate + NAD+ <=> (2S)-2-Isopropyl-3-oxosuccinate + NADH + H+ (R04426, EC 1.1.1.85). Catalysed by 3-isopropylmalate dehydrogenase: leuB (ECSP_0077). Then: 4-Methyl-2-oxopentanoate + CO2 <=> (2S)-2-Isopropyl-3-oxosuccinate (R01652). Non-enzymatic.

Fatty acid biosynthesis, initiation (module M00082, complete in this genome):
(1) Acetyl-CoA <=> Malonyl-CoA. ATP + Acetyl-CoA + HCO3- <=> ADP + Orthophosphate + Malonyl-CoA (R00742, EC 6.4.1.2). Catalysed by acetyl-CoA carboxylase, biotin carboxylase subunit: accC (ECSP_4225); acetyl-CoA carboxylase carboxyl transferase subunit alpha: accA (ECSP_0184); acetyl-CoA carboxylase carboxyl transferase subunit beta: accD (ECSP_3191); acetyl-CoA carboxylase biotin carboxyl carrier protein: accB (ECSP_4224).
(2) Malonyl-CoA <=> Malonyl-[acyl-carrier protein]. Malonyl-CoA + Acyl-carrier protein <=> CoA + Malonyl-[acyl-carrier protein] (R01626, EC 2.3.1.39). Catalysed by [acyl-carrier-protein] S-malonyltransferase: ymdE (ECSP_1224), fabD (ECSP_1393).
(3) From the substrate of step 1: Acetyl-CoA <=> Acetyl-[acyl-carrier protein]. Reaction R01624. No gene is listed for this step.
(4) Acetyl-[acyl-carrier protein] + Malonyl-[acyl-carrier protein] <=> Acetoacetyl-[acp]. Reaction R04355 (fabB, ECSP_4445, fabF, ECSP_4448), as in step 1 of module M00083.
- Alternative to steps 3-4: Acetyl-CoA + Malonyl-[acyl-carrier protein] <=> Acetoacetyl-[acp]. Acetyl-CoA + Malonyl-[acyl-carrier protein] <=> Acetoacetyl-[acp] + CoA + CO2 (R10707, EC 2.3.1.180). Catalysed by 3-oxoacyl-[acyl-carrier-protein] synthase III: fabH (ECSP_1392).

Pyruvate oxidation, pyruvate => acetyl-CoA (module M00307, complete in this genome):
(1) Pyruvate + Thiamin diphosphate => 2-(alpha-Hydroxyethyl)thiamine diphosphate. Pyruvate + Thiamin diphosphate <=> 2-(alpha-Hydroxyethyl)thiamine diphosphate + CO2 (R00014, EC 1.2.4.1, 2.2.1.6). Catalysed by pyruvate dehydrogenase E1 component: aceE (ECSP_0115); acetolactate synthase I/II/III large subunit: ilvI, ilvB, ilvG; acetolactate synthase I/III small subunit: ilvH, ilvN; acetolactate synthase II small subunit: ilvM.
(2) 2-(alpha-Hydroxyethyl)thiamine diphosphate + Enzyme N6-(lipoyl)lysine <=> [Dihydrolipoyllysine-residue acetyltransferase] S-acetyldihydrolipoyllysine + Thiamin diphosphate (R03270, EC 1.2.4.1). Catalysed by pyruvate dehydrogenase E1 component: aceE.
(3) [Dihydrolipoyllysine-residue acetyltransferase] S-acetyldihydrolipoyllysine => Acetyl-CoA + Enzyme N6-(dihydrolipoyl)lysine. Acetyl-CoA + Enzyme N6-(dihydrolipoyl)lysine <=> CoA + [Dihydrolipoyllysine-residue acetyltransferase] S-acetyldihydrolipoyllysine (R02569, EC 2.3.1.12). Catalysed by pyruvate dehydrogenase E2 component (dihydrolipoyllysine-residue acetyltransferase): aceF (ECSP_0116).
- Alternative to steps 1-3: Pyruvate <=> Acetyl-CoA. Pyruvate + CoA + NAD+ <=> Acetyl-CoA + CO2 + NADH + H+ (R00209, EC 1.2.1.104). Catalysed by pyruvate dehydrogenase E1 component: aceE; dihydrolipoyl dehydrogenase: lpd; pyruvate dehydrogenase E2 component (dihydrolipoyllysine-residue acetyltransferase): aceF. Alternatively: 2 Reduced ferredoxin + Acetyl-CoA + CO2 + 2 H+ <=> 2 Oxidized ferredoxin + Pyruvate + CoA (R01196, EC 1.2.7.1). Catalysed by pyruvate-ferredoxin/flavodoxin oxidoreductase: ydbK (ECSP_1875). Alternatively: Pyruvate + CoA + Oxidized flavodoxin <=> Acetyl-CoA + CO2 + Reduced flavodoxin (R10866, EC 1.2.8.1). Catalysed by pyruvate-ferredoxin/flavodoxin oxidoreductase: ydbK.
(4) Enzyme N6-(dihydrolipoyl)lysine <=> Enzyme N6-(lipoyl)lysine. Reaction R07618 (lpd), as in step 6 of module M00009.

Glycogen biosynthesis, glucose-1P => glycogen/starch (module M00854, complete in this genome):
(1) D-Glucose 1-phosphate <=> UDP-glucose. UTP + D-Glucose 1-phosphate <=> Diphosphate + UDP-glucose (R00289, EC 2.7.7.9). Catalysed by UTP--glucose-1-phosphate uridylyltransferase: galU (ECSP_1628), galF (ECSP_2796).
(2) UDP-glucose <=> Amylose. Reaction R00292. No gene is listed for this step.
(3) From the substrate of step 1: D-Glucose 1-phosphate <=> ADP-glucose. ATP + D-Glucose 1-phosphate <=> Diphosphate + ADP-glucose (R00948, EC 2.7.7.27). Catalysed by glucose-1-phosphate adenylyltransferase: glgC (ECSP_4384).
(4) ADP-glucose <=> Amylose. ADP-glucose + Amylose <=> ADP + Amylose (R02421, EC 2.4.1.21). Catalysed by starch synthase: glgA (ECSP_4383).
(5) Amylose <=> Starch (R02110, EC 2.4.1.18). Catalysed by 1,4-alpha-glucan branching enzyme: glgB (ECSP_4386).

Lipoic acid biosynthesis, plants and bacteria, octanoyl-ACP => dihydrolipoyl-E2/H (module M00881, complete in this genome):
(1) Octanoyl-[acp] <=> [Lipoyl-carrier protein E2]-N6-octanoyl-L-lysine. Octanoyl-[acp] + Lipoyl-carrier protein E2 <=> [Lipoyl-carrier protein E2]-N6-octanoyl-L-lysine + Acyl-carrier protein (R12427, EC 2.3.1.181). Catalysed by lipoyl(octanoyl) transferase: lipB (ECSP_0683).
(2) [Lipoyl-carrier protein E2]-N6-octanoyl-L-lysine <=> Enzyme N6-(dihydrolipoyl)lysine. [Lipoyl-carrier protein E2]-N6-octanoyl-L-lysine + [Fe-S] cluster scaffold protein carrying a [4Fe-4S]2+ cluster + 2 S-Adenosyl-L-methionine + 2 Reduced [2Fe-2S] ferredoxin + 8 H+ <=> Enzyme N6-(dihydrolipoyl)lysine + [Fe-S] cluster scaffold protein + 2 Hydrogen sulfide + 4 Fe2+ + 2 L-Methionine + 2 5'-Deoxyadenosine + 2 Oxidized [2Fe-2S] ferredoxin (R12423, EC 2.8.1.8). Catalysed by lipoyl synthase: lipA (ECSP_0681).
(3) From the substrate of step 1: Octanoyl-[acp] <=> [Glycine cleavage system H]-N6-octanoyl-L-lysine. Octanoyl-[acp] + Glycine cleavage system H <=> [Glycine cleavage system H]-N6-octanoyl-L-lysine + Acyl-carrier protein (R12428, EC 2.3.1.181). Catalysed by lipoyl(octanoyl) transferase: lipB.
(4) [Glycine cleavage system H]-N6-octanoyl-L-lysine <=> Dihydrolipoylprotein. [Glycine cleavage system H]-N6-octanoyl-L-lysine + [Fe-S] cluster scaffold protein carrying a [4Fe-4S]2+ cluster + 2 S-Adenosyl-L-methionine + 2 Reduced [2Fe-2S] ferredoxin + 8 H+ <=> Dihydrolipoylprotein + [Fe-S] cluster scaffold protein + 2 Hydrogen sulfide + 4 Fe2+ + 2 L-Methionine + 2 5'-Deoxyadenosine + 2 Oxidized [2Fe-2S] ferredoxin (R12424, EC 2.8.1.8). Catalysed by lipoyl synthase: lipA.

Guanine ribonucleotide degradation, GMP => Urate (module M00959, complete in this genome):
(1) GMP <=> Guanosine. GMP + H2O <=> Guanosine + Orthophosphate (R01227, EC 3.1.3.5, 3.1.3.-). Catalysed by 5'-nucleotidase: nagD; 5'/3'-nucleotidase: surE; 5'-nucleotidase / UDP-sugar diphosphatase: ushA; GMP/IMP 5'-nucleotidase: yrfG.
(2) Guanosine <=> Guanine. Guanosine + Orthophosphate <=> Guanine + alpha-D-Ribose 1-phosphate (R02147, EC 2.4.2.1). Catalysed by purine-nucleoside phosphorylase: deoD; purine-nucleoside/S-methyl-5'-thioadenosine phosphorylase / adenosine deaminase: yfiH; purine/pyrimidine-nucleoside phosphorylase: yaiE.
(3) Guanine <=> Xanthine. Guanine + H2O <=> Xanthine + Ammonia (R01676, EC 3.5.4.3). Catalysed by guanine deaminase: guaD (ECSP_3853).
(4) Xanthine <=> Urate. Reaction R02103 (xdhA, yagR, yagS, xdhB, xdhC, yagT), as in step 7 of module M00958.

Thiamine salvage pathway, HMP/HET => TMP (module M00899, complete in this genome):
(1) 5-(2-Hydroxyethyl)-4-methylthiazole <=> 4-Methyl-5-(2-phosphooxyethyl)thiazole. ATP + 5-(2-Hydroxyethyl)-4-methylthiazole <=> ADP + 4-Methyl-5-(2-phosphooxyethyl)thiazole (R04448, EC 2.7.1.50). Catalysed by hydroxyethylthiazole kinase: thiM (ECSP_2899).
(2) New starting compound: 4-Amino-5-hydroxymethyl-2-methylpyrimidine <=> 4-Amino-2-methyl-5-(phosphooxymethyl)pyrimidine. ATP + 4-Amino-5-hydroxymethyl-2-methylpyrimidine <=> ADP + 4-Amino-2-methyl-5-(phosphooxymethyl)pyrimidine (R03471, EC 2.7.1.49). Catalysed by hydroxymethylpyrimidine/phosphomethylpyrimidine kinase: thiD (ECSP_2898).
(3) 4-Amino-2-methyl-5-(phosphooxymethyl)pyrimidine <=> 4-Amino-5-hydroxymethyl-2-methylpyrimidine diphosphate. ATP + 4-Amino-2-methyl-5-(phosphooxymethyl)pyrimidine <=> ADP + 4-Amino-5-hydroxymethyl-2-methylpyrimidine diphosphate (R04509, EC 2.7.4.7). Catalysed by hydroxymethylpyrimidine/phosphomethylpyrimidine kinase: thiD.
(4) 4-Amino-5-hydroxymethyl-2-methylpyrimidine diphosphate + 4-Methyl-5-(2-phosphooxyethyl)thiazole <=> Thiamin monophosphate. 4-Amino-5-hydroxymethyl-2-methylpyrimidine diphosphate + 4-Methyl-5-(2-phosphooxyethyl)thiazole <=> Diphosphate + Thiamin monophosphate (R03223, EC 2.5.1.3). Catalysed by thiamine-phosphate pyrophosphorylase: thiE (ECSP_5063).

dTDP-D-Fuc4NAc biosynthesis, Glc-1P => dTDP-D-Fuc4NAc (module M01025, complete in this genome):
(1) D-Glucose 1-phosphate <=> dTDP-glucose. dTTP + D-Glucose 1-phosphate <=> Diphosphate + dTDP-glucose (R02328, EC 2.7.7.24). Catalysed by glucose-1-phosphate thymidylyltransferase: rffH (ECSP_4837).
(2) dTDP-glucose <=> dTDP-4-oxo-6-deoxy-D-glucose. dTDP-glucose <=> dTDP-4-oxo-6-deoxy-D-glucose + H2O (R06513, EC 4.2.1.46). Catalysed by dTDP-glucose 4,6-dehydratase: rffG (ECSP_4836).
(3) dTDP-4-oxo-6-deoxy-D-glucose <=> dTDP-4-amino-4,6-dideoxy-D-galactose. dTDP-4-amino-4,6-dideoxy-D-galactose + 2-Oxoglutarate <=> dTDP-4-oxo-6-deoxy-D-glucose + L-Glutamate (R04438, EC 2.6.1.59). Catalysed by dTDP-4-amino-4,6-dideoxygalactose transaminase: rffA (ECSP_4839).
(4) dTDP-4-amino-4,6-dideoxy-D-galactose <=> dTDP-4-acetamido-4,6-dideoxy-alpha-D-galactose. Acetyl-CoA + dTDP-4-amino-4,6-dideoxy-D-galactose <=> CoA + dTDP-4-acetamido-4,6-dideoxy-alpha-D-galactose (R10142, EC 2.3.1.210). Catalysed by dTDP-4-amino-4,6-dideoxy-D-galactose acyltransferase: rffC (ECSP_4838).

Serine biosynthesis, glycerate-3P => serine (module M00020, complete in this genome):
(1) 3-Phospho-D-glycerate <=> 3-Phosphonooxypyruvate. 3-Phospho-D-glycerate + NAD+ <=> 3-Phosphonooxypyruvate + NADH + H+ (R01513, EC 1.1.1.95). Catalysed by D-3-phosphoglycerate dehydrogenase / 2-oxoglutarate reductase: serA (ECSP_3880).
(2) 3-Phosphonooxypyruvate <=> O-Phospho-L-serine. O-Phospho-L-serine + 2-Oxoglutarate <=> 3-Phosphonooxypyruvate + L-Glutamate (R04173, EC 2.6.1.52). Catalysed by phosphoserine aminotransferase: serC.
(3) O-Phospho-L-serine <=> L-Serine. O-Phospho-L-serine + H2O <=> L-Serine + Orthophosphate (R00582, EC 3.1.3.3). Catalysed by phosphoserine phosphatase: serB (ECSP_5470).

Phenylalanine biosynthesis, chorismate => phenylpyruvate => phenylalanine (module M00024, complete in this genome):
(1) Chorismate <=> Prephenate (R01715, EC 5.4.99.5). Catalysed by chorismate mutase / prephenate dehydratase: pheA (ECSP_3544); chorismate mutase / prephenate dehydrogenase: tyrA (ECSP_3545).
(2) Prephenate <=> Phenylpyruvate. Prephenate <=> Phenylpyruvate + H2O + CO2 (R01373, EC 4.2.1.51). Catalysed by chorismate mutase / prephenate dehydratase: pheA.
(3) Phenylpyruvate <=> L-Phenylalanine. L-Phenylalanine + 2-Oxoglutarate <=> Phenylpyruvate + L-Glutamate (R00694, EC 2.6.1.1, 2.6.1.57, 2.6.1.9). Catalysed by aspartate aminotransferase: aspC (ECSP_1032); histidinol-phosphate aminotransferase: hisC; aromatic-amino-acid transaminase: tyrB (ECSP_5150).

Tyrosine biosynthesis, chorismate => HPP => tyrosine (module M00025, complete in this genome):
(1) Chorismate <=> Prephenate. Reaction R01715 (pheA, tyrA), as in step 1 of module M00024.
(2) Prephenate <=> 3-(4-Hydroxyphenyl)pyruvate. Prephenate + NAD+ <=> 3-(4-Hydroxyphenyl)pyruvate + CO2 + NADH + H+ (R01728, EC 1.3.1.12). Catalysed by chorismate mutase / prephenate dehydrogenase: tyrA.
(3) 3-(4-Hydroxyphenyl)pyruvate <=> L-Tyrosine. L-Tyrosine + 2-Oxoglutarate <=> 3-(4-Hydroxyphenyl)pyruvate + L-Glutamate (R00734, EC 2.6.1.1, 2.6.1.57, 2.6.1.9). Catalysed by aspartate aminotransferase: aspC; histidinol-phosphate aminotransferase: hisC; aromatic-amino-acid transaminase: tyrB.

Proline biosynthesis, glutamate => proline (module M00015, complete in this genome):
(1) L-Glutamate <=> L-Glutamyl 5-phosphate. ATP + L-Glutamate <=> ADP + L-Glutamyl 5-phosphate (R00239, EC 2.7.2.11). Catalysed by glutamate 5-kinase: proB (ECSP_0276).
(2) L-Glutamyl 5-phosphate <=> L-Glutamate 5-semialdehyde. L-Glutamate 5-semialdehyde + Orthophosphate + NADP+ <=> L-Glutamyl 5-phosphate + NADPH + H+ (R03313, EC 1.2.1.41). Catalysed by glutamate-5-semialdehyde dehydrogenase: proA (ECSP_0277).
(3) L-Glutamate 5-semialdehyde <=> (S)-1-Pyrroline-5-carboxylate. L-Glutamate 5-semialdehyde <=> (S)-1-Pyrroline-5-carboxylate + H2O (R03314). Non-enzymatic.
(4) (S)-1-Pyrroline-5-carboxylate <=> L-Proline. L-Proline + NADP+ <=> (S)-1-Pyrroline-5-carboxylate + NADPH + H+ (R01251, EC 1.5.1.2). Catalysed by pyrroline-5-carboxylate reductase: proC (ECSP_0448).

Betaine biosynthesis, choline => betaine (module M00555, complete in this genome):
(1) Choline <=> Betaine aldehyde. Choline + Acceptor <=> Betaine aldehyde + Reduced acceptor (R01025, EC 1.1.99.1). Catalysed by choline dehydrogenase: betA (ECSP_0366).
(2) Betaine aldehyde <=> Betaine. Betaine aldehyde + NAD+ + H2O <=> Betaine + NADH + 2 H+ (R02565, EC 1.2.1.8). Catalysed by betaine-aldehyde dehydrogenase: betB (ECSP_0367). Alternatively: Betaine aldehyde + NADP+ + H2O <=> Betaine + NADPH + 2 H+ (R02566, EC 1.2.1.8). Catalysed by betaine-aldehyde dehydrogenase: betB.

Phosphatidylethanolamine (PE) biosynthesis, PA => PS => PE (module M00093, complete in this genome):
(1) Phosphatidate <=> CDP-diacylglycerol. CTP + Phosphatidate <=> Diphosphate + CDP-diacylglycerol (R01799, EC 2.7.7.41). Catalysed by phosphatidate cytidylyltransferase: cdsA (ECSP_0174), ynbB (ECSP_1887).
(2) CDP-diacylglycerol <=> Phosphatidylserine. CDP-diacylglycerol + L-Serine <=> CMP + Phosphatidylserine (R01800, EC 2.7.8.8). Catalysed by CDP-diacylglycerol---serine O-phosphatidyltransferase: pssA (ECSP_3532).
(3) Phosphatidylserine <=> Phosphatidylethanolamine. Phosphatidylserine <=> Phosphatidylethanolamine + CO2 (R02055, EC 4.1.1.65). Catalysed by phosphatidylserine decarboxylase: psd (ECSP_5260).

Arginine biosynthesis, ornithine => arginine (module M00844, complete in this genome):
(1) Carbamoyl phosphate + L-Ornithine <=> L-Citrulline. Carbamoyl phosphate + L-Ornithine <=> Orthophosphate + L-Citrulline (R01398, EC 2.1.3.3). Catalysed by ornithine carbamoyltransferase: argI (ECSP_5355).
(2) L-Citrulline + L-Aspartate <=> N-(L-Arginino)succinate. ATP + L-Citrulline + L-Aspartate <=> AMP + Diphosphate + N-(L-Arginino)succinate (R01954, EC 6.3.4.5). Catalysed by argininosuccinate synthase: argG (ECSP_4147).
(3) N-(L-Arginino)succinate <=> L-Arginine + Fumarate. N-(L-Arginino)succinate <=> Fumarate + L-Arginine (R01086, EC 4.3.2.1). Catalysed by argininosuccinate lyase: argH (ECSP_5029).

Sulfoquinovose degradation, sulfoglycolytic Embden-Meyerhof pathway, beta-sulfoquinovose => (S)-DHPS (module M01049, complete in this genome):
(1) 6-Sulfo-beta-D-quinovose <=> 6-Deoxy-6-sulfo-D-fructose (R10765, EC 5.3.1.31). Catalysed by sulfoquinovose isomerase: yihS (ECSP_4936).
(2) 6-Deoxy-6-sulfo-D-fructose <=> 6-Deoxy-6-sulfo-D-fructose 1-phosphate. ATP + 6-Deoxy-6-sulfo-D-fructose <=> ADP + 6-Deoxy-6-sulfo-D-fructose 1-phosphate (R10970, EC 2.7.1.184). Catalysed by sulfofructose kinase: yihV (ECSP_4939).
(3) 6-Deoxy-6-sulfo-D-fructose 1-phosphate <=> (2S)-3-Sulfolactaldehyde. 6-Deoxy-6-sulfo-D-fructose 1-phosphate <=> Glycerone phosphate + (2S)-3-Sulfolactaldehyde (R10760, EC 4.1.2.57). Catalysed by sulfofructosephosphate aldolase: yihT (ECSP_4937).
(4) (2S)-3-Sulfolactaldehyde <=> (2S)-2,3-Dihydroxypropane-1-sulfonate. (2S)-2,3-Dihydroxypropane-1-sulfonate + NAD+ <=> (2S)-3-Sulfolactaldehyde + NADH + H+ (R10719, EC 1.1.1.373). Catalysed by 4-hydroxybutyrate dehydrogenase / sulfolactaldehyde 3-reductase: yihU (ECSP_4938).

Cysteine biosynthesis, serine => cysteine (module M00021, complete in this genome):
(1) L-Serine <=> O-Acetyl-L-serine. L-Serine + Acetyl-CoA <=> O-Acetyl-L-serine + CoA (R00586, EC 2.3.1.30). Catalysed by serine O-acetyltransferase: cysE (ECSP_4604).
(2) O-Acetyl-L-serine + Hydrogen sulfide <=> L-Cysteine. O-Acetyl-L-serine + Hydrogen sulfide <=> L-Cysteine + Acetate (R00897, EC 2.5.1.47). Catalysed by cysteine synthase: cysK (ECSP_3362).

C10-C20 isoprenoid biosynthesis, bacteria (module M00364, complete in this genome):
(1) Dimethylallyl diphosphate + Isopentenyl diphosphate <=> Geranyl diphosphate. Dimethylallyl diphosphate + Isopentenyl diphosphate <=> Diphosphate + Geranyl diphosphate (R01658, EC 2.5.1.1). Catalysed by farnesyl diphosphate synthase: ispA (ECSP_0489).
(2) Geranyl diphosphate + Isopentenyl diphosphate <=> trans,trans-Farnesyl diphosphate. Geranyl diphosphate + Isopentenyl diphosphate <=> Diphosphate + trans,trans-Farnesyl diphosphate (R02003, EC 2.5.1.10). Catalysed by farnesyl diphosphate synthase: ispA.
(3) trans,trans-Farnesyl diphosphate + Isopentenyl diphosphate <=> Geranylgeranyl diphosphate. Reaction R02061. No gene is listed for this step.

Glutathione biosynthesis, glutamate => glutathione (module M00118, complete in this genome):
(1) L-Glutamate <=> gamma-L-Glutamyl-L-cysteine. ATP + L-Glutamate + L-Cysteine <=> ADP + Orthophosphate + gamma-L-Glutamyl-L-cysteine (R00894, EC 6.3.2.2). Catalysed by glutamate---cysteine ligase: gshA (ECSP_3635); glutamate---cysteine ligase / carboxylate-amine ligase: ybdK (ECSP_0633).
(2) gamma-L-Glutamyl-L-cysteine <=> Glutathione. ATP + gamma-L-Glutamyl-L-cysteine + Glycine <=> ADP + Orthophosphate + Glutathione (R00497, EC 6.3.2.3). Catalysed by glutathione synthase: gshB (ECSP_3918).

Phosphate acetyltransferase-acetate kinase pathway, acetyl-CoA => acetate (module M00579, complete in this genome):
(1) Acetyl-CoA <=> Acetyl phosphate. Acetyl-CoA + Orthophosphate <=> CoA + Acetyl phosphate (R00230, EC 2.3.1.8). Catalysed by phosphotransacetylase: eutD (ECSP_3396); phosphate acetyltransferase: pta (ECSP_3172).
(2) Acetyl phosphate <=> Acetate. ATP + Acetate <=> ADP + Acetyl phosphate (R00315, EC 2.7.2.1). Catalysed by acetate kinase: ackA (ECSP_3171).

Glycogen degradation, glycogen => glucose-6P (module M00855, complete in this genome):
(1) Starch <=> D-Glucose 1-phosphate. Starch + Orthophosphate <=> Amylose + D-Glucose 1-phosphate (R02111, EC 2.4.1.1). Catalysed by glycogen phosphorylase: malP (ECSP_4367), glgP (ECSP_4382); 4-alpha-glucanotransferase: malQ (ECSP_4366); glycogen debranching enzyme: glgX (ECSP_4385).
(2) D-Glucose 1-phosphate <=> D-Glucose 6-phosphate (R08639, EC 5.4.2.2). Catalysed by phosphoglucomutase: pgm (ECSP_0736).

Proline degradation, proline => glutamate (module M00970, complete in this genome):
(1) L-Proline <=> (S)-1-Pyrroline-5-carboxylate. L-Proline + Quinone <=> (S)-1-Pyrroline-5-carboxylate + Hydroquinone (R01253, EC 1.5.5.2). Catalysed by RHH-type transcriptional regulator, proline utilization regulon repressor / proline dehydrogenase / delta 1-pyrroline-5-carboxylate dehydrogenase: putA (ECSP_1183).
(2) (S)-1-Pyrroline-5-carboxylate <=> L-Glutamate 5-semialdehyde. L-Glutamate 5-semialdehyde <=> (S)-1-Pyrroline-5-carboxylate + H2O (R03314). Non-enzymatic.
(3) L-Glutamate 5-semialdehyde <=> L-Glutamate. L-Glutamate 5-semialdehyde + NADP+ + H2O <=> L-Glutamate + NADPH + H+ (R13148, EC 1.2.1.88). Catalysed by RHH-type transcriptional regulator, proline utilization regulon repressor / proline dehydrogenase / delta 1-pyrroline-5-carboxylate dehydrogenase: putA.

UDP-ManNAcA biosynthesis, UDP-GlcNAc => UDP-ManNAcA (module M01014, complete in this genome):
(1) UDP-N-acetyl-alpha-D-glucosamine <=> UDP-N-acetyl-D-mannosamine (R00420, EC 5.1.3.14). Catalysed by UDP-N-acetylglucosamine 2-epimerase (non-hydrolysing): rffE (ECSP_4834).
(2) UDP-N-acetyl-D-mannosamine <=> UDP-N-acetyl-D-mannosaminouronate. UDP-N-acetyl-D-mannosamine + 2 NAD+ + H2O <=> UDP-N-acetyl-D-mannosaminouronate + 2 NADH + 2 H+ (R03317, EC 1.1.1.336). Catalysed by UDP-N-acetyl-D-mannosaminuronic acid dehydrogenase: rffD (ECSP_4835).

Reductive pentose phosphate cycle (Calvin cycle) (module M00165, partly present):
(1) CO2 + D-Ribulose 1,5-bisphosphate <=> 3-Phospho-D-glycerate. Reaction R00024. No gene is listed for this step.
(2) 3-Phospho-D-glycerate <=> 3-Phospho-D-glyceroyl phosphate. Reaction R01512 (pgk), as in step 7 of module M00001.
(3) 3-Phospho-D-glyceroyl phosphate <=> D-Glyceraldehyde 3-phosphate. Reaction R01061 (gapC, gapA), as in step 6 of module M00001.
(4) D-Glyceraldehyde 3-phosphate <=> Glycerone phosphate. Reaction R01015 (tpiA), as in step 5 of module M00001.
(5) D-Glyceraldehyde 3-phosphate + Glycerone phosphate <=> D-Fructose 1,6-bisphosphate. Reaction R01068 (fbaA, ECSP_5185, fbaB), as in step 4 of module M00001.
(6) D-Fructose 1,6-bisphosphate <=> D-Fructose 6-phosphate. Reaction R00762 (yggF, glpX, fbp), as in step 8 of module M00003.
(7) D-Fructose 6-phosphate + D-Glyceraldehyde 3-phosphate <=> D-Erythrose 4-phosphate + D-Xylulose 5-phosphate. Reaction R01067 (tktB, tktA), as in step 8 of module M00004.
(8) D-Erythrose 4-phosphate + Glycerone phosphate <=> Sedoheptulose 1,7-bisphosphate. Sedoheptulose 1,7-bisphosphate <=> Glycerone phosphate + D-Erythrose 4-phosphate (R01829, EC 4.1.2.13). Catalysed by fructose-bisphosphate aldolase, class II: fbaA, ECSP_5185; fructose-bisphosphate aldolase, class I: fbaB.
(9) From the product of step 7: D-Erythrose 4-phosphate + D-Fructose 6-phosphate <=> Sedoheptulose 7-phosphate + D-Glyceraldehyde 3-phosphate. Reaction R08575 (talB, talA), as in step 7 of module M00004.
(10) From the product of step 8: Sedoheptulose 1,7-bisphosphate <=> Sedoheptulose 7-phosphate. Reaction R01845. No gene is listed for this step.
(11) Sedoheptulose 7-phosphate + D-Glyceraldehyde 3-phosphate <=> D-Ribose 5-phosphate + D-Xylulose 5-phosphate. Reaction R01641 (tktB, tktA), as in step 6 of module M00004.
(12) D-Ribose 5-phosphate <=> D-Ribulose 5-phosphate. Reaction R01056 (rpiA), as in step 5 of module M00004.
(13) From the product of step 11: D-Xylulose 5-phosphate <=> D-Ribulose 5-phosphate. Reaction R01529 (rpe), as in step 4 of module M00004.
(14) D-Ribulose 5-phosphate <=> D-Ribulose 1,5-bisphosphate. ATP + D-Ribulose 5-phosphate <=> ADP + D-Ribulose 1,5-bisphosphate (R01523, EC 2.7.1.19). Catalysed by phosphoribulokinase: prkB (ECSP_4313).

Reductive citrate cycle (Arnon-Buchanan cycle) (module M00173, partly present):
(1) Acetyl-CoA <=> Pyruvate. Reaction R01196 (ydbK), as in the alternative to steps 1-3 of module M00307. Alternatively: Reaction R10866 (ydbK), as in the alternative to steps 1-3 of module M00307.
(2) Pyruvate <=> Phosphoenolpyruvate. ATP + Pyruvate + H2O <=> AMP + Phosphoenolpyruvate + Orthophosphate (R00199, EC 2.7.9.2). Catalysed by pyruvate, water dikinase: pps (ECSP_2269).
(3) Phosphoenolpyruvate <=> Oxaloacetate. Orthophosphate + Oxaloacetate <=> H2O + Phosphoenolpyruvate + CO2 (R00345, EC 4.1.1.31). Catalysed by phosphoenolpyruvate carboxylase: ppc (ECSP_5025).
(4) Oxaloacetate <=> (S)-Malate. Reaction R00342 (mdh), as in step 10 of module M00009.
(5) (S)-Malate <=> Fumarate. Reaction R01082 (ydhZ, ECSP_0775, fumA, fumB, fumC, yggD), as in step 9 of module M00009.
(6) Fumarate <=> Succinate. Reaction R02164 (sdhA, sdhB, sdhC, sdhD, frdA, frdB, frdC, frdD), as in step 8 of module M00009.
(7) Succinate <=> Succinyl-CoA. Reaction R00405 (sucD, sucC), as in step 7 of module M00009.
(8) Succinyl-CoA <=> 2-Oxoglutarate. Reaction R01197. No gene is listed for this step.
(9) 2-Oxoglutarate <=> Isocitrate. Reaction R00267 (icd), as in step 3 of module M00009.
(10) Isocitrate <=> cis-Aconitate. Reaction R01900 (acnB, acnA), as in step 2 of module M00009.
(11) cis-Aconitate <=> Citrate. Reaction R01325 (acnB, acnA), as in step 2 of module M00009.
(12) Citrate <=> (3S)-Citryl-CoA. Reaction R01322. No gene is listed for this step.
(13) (3S)-Citryl-CoA <=> Oxaloacetate + Acetyl-CoA. Reaction R00354. No gene is listed for this step.

Methylaspartate cycle (module M00740, partly present):
(1) Oxaloacetate + Acetyl-CoA <=> Citrate. Reaction R00351 (gltA, prpC), as in step 1 of module M00009.
(2) Citrate <=> cis-Aconitate. Reaction R01325 (acnB, acnA), as in step 2 of module M00009.
(3) cis-Aconitate <=> Isocitrate. Reaction R01900 (acnB, acnA), as in step 2 of module M00009.
(4) Isocitrate <=> Oxalosuccinate. Reaction R01899 (icd), as in step 3 of module M00009.
(5) Oxalosuccinate <=> 2-Oxoglutarate. Reaction R00268 (icd), as in step 3 of module M00009.
(6) 2-Oxoglutarate <=> L-Glutamate. L-Glutamate + NADP+ + H2O <=> 2-Oxoglutarate + Ammonia + NADPH + H+ (R00248, EC 1.4.1.13, 1.4.1.4). Catalysed by glutamate dehydrogenase (NADP+): gdhA (ECSP_2329); glutamate synthase (NADPH) large chain: gltB (ECSP_4187); glutamate synthase (NADPH) small chain: gltD (ECSP_4188).
(7) L-Glutamate <=> L-threo-3-Methylaspartate. L-threo-3-Methylaspartate <=> L-Glutamate (R00262, EC 5.4.99.1). Catalysed by methylaspartate mutase sigma subunit: ECSP_0782; methylaspartate mutase epsilon subunit: ECSP_0780.
